One subsystem of Path2Models BMID000000142107, a genome-scale metabolic model of Mycobacterium tuberculosis KZN 605: 8 reactions and 8 genes.
The model assigns no subsystems; reactions are grouped by the KEGG pathway of their KEGG reaction, so a group may be only a fragment of its pathway. Arrows are two-way because the pipeline did not curate directions.

reaction | equation | compartment | EC | gene rule | PMID
Hydrogen selenide:NADP+ oxidoreductase | 2 H(+) + 3 H2O + 3 NADP(+) + hydrogen selenide <=> 5 H(+) + selenous acid + 3 NADPH | intracellular | 1.8.1.2, 1.8.1.9 | TBXG_003931 | -
L-selenocysteine selenide-lyase (L-alanine-forming) | H(+) + L-alanine zwitterion + an oxidized electron acceptor + hydrogen selenide <=> AH2 + L-selenocysteine zwitterion | intracellular | 4.4.1.16 | TBXG_002497 | -
ATP:selenate adenylyltransferase | 2 H(+) + selenic acid + ATP <=> 2 H(+) + diphosphate(3-) + adenosine 5'-phosphoselenate | intracellular | 2.7.7.4 | TBXG_002675 or TBXG_002676 | -
Selenomethionine:tRNAMet ligase (AMP-forming) | diphosphate(3-) + AMP + Sem-tRNA(Met) <=> L-selenomethionine + ATP + tRNA(Met) | intracellular | 6.1.1.10 | TBXG_002960 | -
5-methyltetrahydropteroyltri-L-glutamate:L-selenohomocysteine Se-methyltransferase | 5 H(+) + L-selenomethionine + tetrahydropteroyltri-L-glutamate(4-) <=> 5 H(+) + selenohomocysteine + 5-methyltetrahydropteroyltri-L-glutamate(4-) | intracellular | 2.1.1.13, 2.1.1.14 | TBXG_001840 | -
Selenocystathionine L-homocysteine-lyase (deaminating) | 2 H(+) + NH4(+) + pyruvate + selenohomocysteine <=> 2 H(+) + L-selenocystathionine + H2O | intracellular | 4.4.1.8 | TBXG_000075 or TBXG_001673 | -
Se-methyl-L-selenocysteine methaneselenol-lyase (deaminating; pyruvate-forming) | H2O + Se-methyl-L-selenocysteine zwitterion <=> NH4(+) + pyruvate + methylselenol | intracellular | 4.4.1.16 | TBXG_002497 | -
methaneselenol:NADP+ oxidoreductase | 2 H2O + 2 NADP(+) + methylselenol <=> 2 H(+) + Methylselenic acid + 2 NADPH | intracellular | 1.8.1.9 | TBXG_003931 | -

Genes: TBXG_003931, TBXG_002960, TBXG_002497, TBXG_002675, TBXG_002676, TBXG_000075, TBXG_001673, TBXG_001840

Subsystem: Selenocompound metabolism